ModelinRefCondition_uaagmda_c (bgoli/cbmpy-dev): genome-scale metabolic model of an organism or community that the file does not name
File ModelinRefCondition_uaagmda_c.xml in the GitHub repository bgoli/cbmpy-dev.
Model "FAMESynFBAModel_5a03c09ddb57799ed03435916b9114e0" (cbmpy_fbc_model) generated with CBMPy (0.7.3.346) on Sun, 09 Oct 2016 21:56:22.

The model has 905 reactions, 817 metabolites and 0 genes. Metabolites by compartment: cytosol 696, periplasm 59, extracellular space 52, thylakoid lumen 10.
The model file names no subsystems; reactions are grouped by the subsystem or pathway that their identifiers have in BiGG, VMH, KEGG or MetaCyc, so a group may be only a fragment of its pathway.

Subsystems (reactions, genes):
- Cell Envelope Biosynthesis: 70, 0
- Cofactor and Prosthetic Group Biosynthesis: 67, 0
- Exchange and demand reactions: 61, 0
- Reactions with no subsystem: 47, 0
- Transport, Outer Membrane Porin: 44, 0
- Nucleotide Salvage Pathway: 40, 0
- Transport: 35, 0
- Arginine and proline metabolism: 34, 0
- Fatty acid biosynthesis: 30, 0
- Glycerophospholipid metabolism: 24, 0
- Transport, Inner Membrane: 23, 0
- Galactolipids metabolism: 23, 0
- Glycolysis / Gluconeogenesis: 22, 0
- Alternate Carbon Metabolism: 19, 0
- Tyrosine, Tryptophan, and Phenylalanine Metabolism: 19, 0
- tRNA charging: 19, 0
- Porphyrin and chlorophyll metabolism: 19, 0
- Purine and Pyrimidine Biosynthesis: 17, 0
- Oxidative Phosphorylation: 16, 0
- Valine, leucine, and isoleucine metabolism: 14, 0
- Carotenoid biosynthesis: 13, 0
- Pentose phosphate pathway: 12, 0
- Folate Metabolism: 12, 0
- Photosynthesis: 11, 0
- Inorganic Ion Transport and Metabolism: 11, 0
- Sulfolipid Biosynthesis: 10, 0
- Histidine metabolism: 10, 0
- Threonine and Lysine Metabolism: 10, 0
- Citric Acid Cycle: 7, 0
- Ubiquinone and other pterpenoids biosynthesis: 7, 0
- Alanine and Aspartate Metabolism: 6, 0
- Cysteine Metabolism: 6, 0
- Glutamate metabolism: 6, 0
- Lipopolysaccharide Biosynthesis / Recycling: 5, 0
- Pyruvate metabolism: 5, 0
- Glyoxylate and dicarboxylate metabolism: 5, 0
- Nitrogen metabolism: 5, 0
- Methionine Metabolism: 5, 0
- Vitamins and Cofactor Biosynthesis: 4, 0
- Riboflavin metabolism: 3, 0
- Starch and sucrose metabolism: 3, 0
- Fructose and mannose metabolism: 3, 0
- Terpenoid backbone biosynthesis: 3, 0
- Methylglyoxal Metabolism: 3, 0
- Anaplerotic Reactions: 3, 0
- Membrane Lipid Metabolism: 3, 0
- Peptidoglycan biosynthesis: 2, 0
- Vitamin B6 metabolism: 2, 0
- Butanoate metabolism: 2, 0
- Glyoxylate Metabolism: 2, 0
- Cofactor biosynthesis: Vitamin B12: 2, 0
- Heme Degradation: 2, 0
- PHB byosynthesis: 2, 0
- Nucleotides: 2, 0
- cyanophycin metabolism: 2, 0
- Central Metabolism: 2, 0
- Steroid biosynthesis: 2, 0
- Purine metabolism: 2, 0
- NAD Metabolism: 2, 0
- Pyrimidine metabolism: 2, 0
- Gluconeogenesis: 2, 0
- Glycine, serine, alanine, and threonine metabolism: 2, 0
- Polyprenyl Metabolism: 2, 0
- Glycogen and sucrose metabolism: 2, 0
- Tyrosine metabolism: 2, 0
- Folate biosynthesis: 2, 0
- Galactose metabolism: 2, 0
- Glutathione metabolism: 2, 0
- Glycine and Serine Metabolism: 2, 0
- Purine synthesis: 2, 0
- Transport: Thylakoid Membrane: 2, 0
- Nucleotide Metabolism: 1, 0
- Tetrahydrobiopterin: 1, 0
- ROS Detoxification: 1, 0
- Respiration: 1, 0
- Carbon fixation: 1, 0
- TCA cycle: 1, 0
- Amino Acid Metabolism: 1, 0
- Sulfur Cysteine and methionine metabolism: 1, 0
- Sterol Metabolism: 1, 0
- beta-Alanine metabolism: 1, 0
- Pyridoxine Metabolism: 1, 0
- Hydrogen production: 1, 0
- Phenylalanine metabolism: 1, 0
- Transport, Outer Membrane: 1, 0
- Cholesterol metabolism: 1, 0
- Thiamin Biosynthesis: 1, 0
- Thiamine metabolism: 1, 0
- CoA Biosynthesis: 1, 0
- Transport, extracellular: 1, 0
- Urea cycle/amino group metabolism: 1, 0
- Calvin cycle/Pentose phosphate pathway: 1, 0
- Biomass and maintenance functions: 1, 0
- IMP Biosynthesis: 1, 0
- Transport, ABC system: 1, 0
- Vitamin B12 metabolism: 1, 0
- COA SYNTHESIS: 1, 0
- Tryptophan metabolism: 1, 0
- Peptidoglycan Metabolism: 1, 0
- Cofactor and Prosthetic Group Biosynthesis, Porphyrin and Chlorophyll Metabolism: 1, 0
- Heme synthesis: 1, 0
- Inositol phosphate metabolism: 1, 0
- Terpenoid Biosynthesis: 1, 0
- Phenylalanine, tyrosine and tryptophan biosynthesis: 1, 0
- Glycerolipid metabolism: 1, 0
- Phylloquinone biosynthesis: 1, 0
- Glycine, serine and threonine metabolism: 1, 0
- Methionine and cysteine metabolism: 1, 0
- UREA CYCLE: 1, 0
- Photorespiration/Glyoxylate Degredation: 1, 0
- Aminosugar metabolism: 1, 0
- Carbohydrate Metabolism: 1, 0

Biomass reaction BiomassLipid: 0.13211 Digalactosyl-diacylglycerol(n-C16) + 0.009757 Digalactosyl-diacylglycerol(n-C16_1) + 0.00226 Digalactosyl-diacylglycerol(n-C18_0) + 0.002953 Digalactosyl-diacylglycerol(n-C18_1) + 0.002953 Digalactosyl-diacylglycerol(n-C18_1) + 0.033727 Digalactosyl-diacylglycerol(n-C18_2) + 0.073361 Digalactosyl-diacylglycerol(n-C18_3) + 0.000963 Digalactosyl-diacylglycerol(n-C18_3) + 0.00398 Digalactosyl-diacylglycerol(n-C18_4) + 0.192938 1,2-Diacyl-3-beta-D-galactosyl-sn-glycerol (n-C16) + 0.01123 1,2-Diacyl-3-beta-D-galactosyl-sn-glycerol (n-C16_1) + 0.000497 1,2-Diacyl-3-beta-D-galactosyl-sn-glycerol (n-C18_0) + 0.004602 1,2-Diacyl-3-beta-D-galactosyl-sn-glycerol (n-C18_1) + 0.004602 1,2-Diacyl-3-beta-D-galactosyl-sn-glycerol (n-C18_1) + 0.061434 1,2-Diacyl-3-beta-D-galactosyl-sn-glycerol (n-C18_2) + 0.091587 1,2-Diacyl-3-beta-D-galactosyl-sn-glycerol (n-C18_3) + 0.00046 1,2-Diacyl-3-beta-D-galactosyl-sn-glycerol (n-C18_3) + 0.002761 1,2-Diacyl-3-beta-D-galactosyl-sn-glycerol (n-C18_4) + 0.05087 Phosphatidylglycerol (dihexadecanoyl, n-C16_0) + 0.000867 Phosphatidylglycerol (dihexadec-9-enoyl, n-C16_1) + 0.001744 Phosphatidylglycerol (dioctadecanoyl, n-C18_0) + 0.003246 Phosphatidylglycerol (dioctadec-9-enoyl, n-C18_1) + 0.003246 Phosphatidylglycerol (dioctadec-enoyl, n-C18_1) + 0.032967 Phosphatidylglycerol (dioctadec-9-12-dienoyl, n-C18_2) + 6e-06 Phosphatidylglycerol (dioctadec-6-9-12-trienoyl, n-C18_3) + 0.008236 Phosphatidylglycerol (dioctadec-9-12-15-trienoyl, n-C18_3) + 6e-06 Phosphatidylglycerol (dioctadec-6-9-12-15-tetraenoyl, n-C18_4) + 0.151958 Sulfoquinovosyldiacylglycerol (n-C16_0) + 0.017555 Sulfoquinovosyldiacylglycerol (n-C16_1) + 0.003336 Sulfoquinovosyldiacylglycerol (n-C18_0) + 0.01952 Sulfoquinovosyldiacylglycerol (n-C18_1) + 0.01952 Sulfoquinovosyldiacylglycerol (n-C18_1) + 0.051887 Sulfoquinovosyldiacylglycerol (n-C18_2) + 0.001606 Sulfoquinovosyldiacylglycerol (n-C18_3) + 0.002224 Sulfoquinovosyldiacylglycerol (n-C18_3) + 6e-06 Sulfoquinovosyldiacylglycerol (n-C18_4) => Biomass Lipid

Biomass reaction BiomassProtein: 0.0849442 L-Alanine + 0.050423 L-Arginine + 0.0405602 L-Asparagine + 0.050323 L-Aspartate + 0.00996374 L-Cysteine + 0.0556556 L-Glutamine + 0.0605881 L-Glutamate + 0.0738726 Glycine + 0.018619 L-Histidine + 0.0628011 L-Isoleucine + 0.114131 L-Leucine + 0.0418688 L-Lysine + 0.0196255 L-Methionine + 0.040158 L-Phenylalanine + 0.0513274 L-Proline + 0.0580707 L-Serine + 0.0549512 L-Threonine + 0.0154991 L-Tryptophan + 0.0291865 L-Tyrosine + 0.0674315 L-Valine + 4.32 ATP + 4.32 H2O => 4.32 ADP + 4.32 Phosphate + 4.32 H+ + Biomass Protein